Benzoxazinoid biosynthesis in Chlamydia trachomatis L2b/795
Subsystem of Path2Models BMID000000142205, a genome-scale metabolic model of Chlamydia trachomatis L2b/795. It holds 1 reaction and 2 genes.
The model assigns no subsystems; reactions are grouped by the KEGG pathway of their KEGG reaction, so a group may be only a fragment of its pathway. Arrows are two-way because the pipeline did not curate directions.

1. (1S,2R)-1-C-(indol-3-yl)glycerol 3-phosphate D-glyceraldehyde-3-phosphate-lyase, EC 4.1.2.8, 4.2.1.20
   indole + D-glyceraldehyde 3-phosphate <=> (1S,2R)-1-C-(indol-3-yl)glycerol 3-phosphate(2-)  (intracellular)
   Genes: L2B795_00172 or MetaCyc_GJU4_176_MONOMER

Genes: L2B795_00172, MetaCyc_GJU4_176_MONOMER